C_comes_ATCC27758 (cumbof/muODE): oleate biosynthesis IV (anaerobic)
Organism: an organism or community that the file does not name
75 reactions and 5 genes.

1. Dodecanoyl-[acyl-carrier protein]:malonyl-CoA C-acyltransferase(decarboxylating, oxoacyl- and enoyl-reducing) (rxn05324_c0), EC 1.3.1.9
   H+ + NADH + (2E)-Dodecenoyl-[acp] => NAD + Dodecanoyl-ACP  (cytosol)
   Genes: NZ_DS499514_1_3 or NZ_DS499546_1_42
   KEGG R04724; MetaNetX MNXR109080

2. dodecanoyl-[acyl-carrier-protein]:malonyl-[acyl-carrier-protein] C-acyltransferase (decarboxylating) (rxn05345_c0), EC 2.3.1.179, 2.3.1.41
   H+ + Dodecanoyl-ACP + Malonyl-acyl-carrierprotein- => CO2 + 3-oxotetradecanoyl-acp + ACP  (cytosol)
   Genes: NZ_DS499514_1_3 or NZ_DS499546_1_41 or NZ_DS499546_1_44
   KEGG R04726; MetaNetX MNXR109082

3. (3R)-3-Hydroxytetradecanoyl-[acyl-carrier-protein]:NADP+ oxidoreductase (rxn05342_c0), EC 2.3.1.85, 2.3.1.86
   NADP + HMA <=> H+ + NADPH + 3-oxotetradecanoyl-acp  (cytosol)
   Genes: NZ_DS499514_1_3 or NZ_DS499546_1_43
   KEGG R04566; MetaNetX MNXR94944

4. (3R)-3-Hydroxybutanoyl-[acyl-carrier-protein] hydro-lyase (rxn05329_c0), EC 4.2.1.59
   (R)-3-Hydroxybutanoyl-[acyl-carrier protein] => H2O + But-2-enoyl-[acyl-carrier protein]  (cytosol)
   KEGG R04428; MetaNetX MNXR94886

5. Butyryl-[acyl-carrier protein]:malonyl-CoA C-acyltransferase(decarboxylating, oxoacyl- and enoyl-reducing) (rxn05322_c0), EC 1.3.1.9
   H+ + NADH + But-2-enoyl-[acyl-carrier protein] => NAD + Butyryl-ACP  (cytosol)
   Genes: NZ_DS499514_1_3 or NZ_DS499546_1_42
   KEGG R04429; MetaNetX MNXR108883

6. butyryl-[acyl-carrier protein]:malonyl-[acyl-carrier-protein] C-acyltransferase (decarboxylating) (rxn05346_c0), EC 2.3.1.179, 2.3.1.41
   H+ + Butyryl-ACP + Malonyl-acyl-carrierprotein- => CO2 + 3-Oxohexanoyl-[acp] + ACP  (cytosol)
   Genes: NZ_DS499514_1_3 or NZ_DS499546_1_41 or NZ_DS499546_1_44
   KEGG R04952; MetaNetX MNXR109245

7. (3R)-3-Hydroxyhexanoyl-[acyl-carrier-protein]:NADP+ oxidoreductase (rxn05337_c0), EC 2.3.1.85, 2.3.1.86
   NADP + D-3-Hydroxyhexanoyl-[acp] <=> H+ + NADPH + 3-Oxohexanoyl-[acp]  (cytosol)
   Genes: NZ_DS499514_1_3 or NZ_DS499546_1_43
   KEGG R04953; MetaNetX MNXR94952

8. 3-hydroxyacyl-[acyl-carrier-protein] dehydratase (n-C4:0) (rxn07981_c0), EC 4.2.1.59
   (R)-3-Hydroxyacyl-[acyl-carrier protein] <=> H2O + But-2-enoyl-[acyl-carrier protein]  (cytosol)

9. (3R)-3-Hydroxybutanoyl-[acyl-carrier-protein] hydro-lyase (rxn05330_c0), EC 2.3.1.85, 2.3.1.86
   D-3-Hydroxyhexanoyl-[acp] <=> H2O + (2E)-Hexenoyl-[acp]  (cytosol)
   Genes: NZ_DS499514_1_3
   KEGG R04954; MetaNetX MNXR94887

10. Hexanoyl-[acyl-carrier protein]:malonyl-CoA C-acyltransferase(decarboxylating, oxoacyl- and enoyl-reducing) (rxn05326_c0), EC 1.3.1.9
   H+ + NADH + (2E)-Hexenoyl-[acp] => NAD + Hexanoyl-ACP  (cytosol)
   Genes: NZ_DS499514_1_3 or NZ_DS499546_1_42
   KEGG R04955; MetaNetX MNXR109246

11. hexanoyl-[acyl-carrier protein]:malonyl-[acyl-carrier-protein] C-acyltransferase (decarboxylating) (rxn05350_c0), EC 2.3.1.179, 2.3.1.41
   H+ + Hexanoyl-ACP + Malonyl-acyl-carrierprotein- => CO2 + 3-oxooctanoyl-acp + ACP  (cytosol)
   Genes: NZ_DS499514_1_3 or NZ_DS499546_1_41 or NZ_DS499546_1_44
   KEGG R04957; MetaNetX MNXR109248

12. (3R)-3-Hydroxyoctanoyl-[acyl-carrier-protein]:NADP+ oxidoreductase (rxn05341_c0), EC 2.3.1.85, 2.3.1.86
   NADP + (R)-3-Hydroxyoctanoyl-[acyl-carrier protein] <=> H+ + NADPH + 3-oxooctanoyl-acp  (cytosol)
   Genes: NZ_DS499514_1_3 or NZ_DS499546_1_43
   KEGG R04536; MetaNetX MNXR94953

13. (3R)-3-Hydroxypalmitoyl-[acyl-carrier-protein] hydro-lyase (rxn05332_c0), EC 2.3.1.85, 2.3.1.86
   R-3-hydroxypalmitoyl-acyl-carrierprotein- <=> H2O + (2E)-Hexadecenoyl-[acp]  (cytosol)
   Genes: NZ_DS499514_1_3
   KEGG R04544; MetaNetX MNXR94881

14. Hexadecanoyl-[acyl-carrier protein]:malonyl-CoA C-acyltransferase(decarboxylating, oxoacyl- and enoyl-reducing) (rxn05328_c0), EC 1.3.1.9
   H+ + NADH + (2E)-Hexadecenoyl-[acp] => NAD + hexadecanoyl-acp  (cytosol)
   Genes: NZ_DS499514_1_3 or NZ_DS499546_1_42
   KEGG R04969; MetaNetX MNXR109258

15. trans hexadecenoyl-[acp] reductase (rxn08392_c0), EC 1.3.1.9
   H+ + NADH + (2E)-Hexadecenoyl-[acp] => NAD + Palmitoyl-ACP  (cytosol)
   Genes: NZ_DS499546_1_42

16. 3-oxoacyl-[acyl-carrier-protein] synthase (n-C18:0) (rxn08001_c0), EC 2.3.1.179, 2.3.1.41
   H+ + Malonyl-acyl-carrierprotein- + Palmitoyl-ACP => CO2 + ACP + 3-Oxooctadecanoyl-[acyl-carrier protein]  (cytosol)
   Genes: NZ_DS499546_1_44

17. 3-oxoacyl-[acyl-carrier-protein] reductase (n-C18:0) (rxn07992_c0), EC 1.1.1.100
   H+ + NADPH + 3-Oxooctadecanoyl-[acyl-carrier protein] <=> NADP + R-3-Hydroxyoctadecanoyl-acyl-carrierprotein-  (cytosol)
   Genes: NZ_DS499546_1_43

18. 3-hydroxyacyl-[acyl-carrier-protein] dehydratase (n-C18:0) (rxn07979_c0), EC 4.2.1.59
   R-3-Hydroxyoctadecanoyl-acyl-carrierprotein- => H2O + trans-octadec-2-enoyl-[acyl-carrier protein]  (cytosol)
   KEGG R07764; MetaNetX MNXR94883

19. (3R)-3-Hydroxybutanoyl-[acyl-carrier-protein] hydro-lyase (rxn05334_c0), EC 2.3.1.85, 2.3.1.86
   (R)-3-Hydroxyoctanoyl-[acyl-carrier protein] => H2O + (2E)-Octenoyl-[acp]  (cytosol)
   Genes: NZ_DS499514_1_3
   KEGG R04537; MetaNetX MNXR94888

20. Octanoyl-[acyl-carrier protein]:malonyl-CoA C-acyltransferase(decarboxylating, oxoacyl- and enoyl-reducing) (rxn05325_c0), EC 1.3.1.9
   H+ + NADH + (2E)-Octenoyl-[acp] => NAD + Octanoyl-ACP  (cytosol)
   Genes: NZ_DS499514_1_3 or NZ_DS499546_1_42
   KEGG R04958; MetaNetX MNXR109249

21. Octanoyl-[acyl-carrier protein]:malonyl-[acyl-carrier-protein] C-acyltransferase (decarboxylating) (rxn05343_c0), EC 2.3.1.179, 2.3.1.41
   H+ + Octanoyl-ACP + Malonyl-acyl-carrierprotein- => CO2 + 3-oxodecanoyl-acp + ACP  (cytosol)
   Genes: NZ_DS499514_1_3 or NZ_DS499546_1_41 or NZ_DS499546_1_44
   KEGG R04960; MetaNetX MNXR109251

22. (3R)-3-Hydroxydecanoyl-[acyl-carrier-protein]:NADP+ oxidoreductase (rxn05338_c0), EC 2.3.1.85, 2.3.1.86
   H+ + NADPH + 3-oxodecanoyl-acp => NADP + (R)-3-Hydroxydecanoyl-[acyl-carrier protein]  (cytosol)
   Genes: NZ_DS499514_1_3 or NZ_DS499546_1_43
   KEGG R04534; MetaNetX MNXR94941

23. (3R)-3-Hydroxybutanoyl-[acyl-carrier-protein] hydro-lyase (rxn05333_c0), EC 2.3.1.85, 2.3.1.86
   (R)-3-Hydroxydecanoyl-[acyl-carrier protein] <=> H2O + (2E)-Decenoyl-[acp]  (cytosol)
   Genes: NZ_DS499514_1_3
   KEGG R04535; MetaNetX MNXR94876

24. Decanoyl-[acyl-carrier protein]:malonyl-CoA C-acyltransferase(decarboxylating, oxoacyl- and enoyl-reducing) (rxn05327_c0), EC 1.3.1.9
   H+ + NADH + (2E)-Decenoyl-[acp] => NAD + Decanoyl-ACP  (cytosol)
   Genes: NZ_DS499514_1_3 or NZ_DS499546_1_42
   KEGG R04961; MetaNetX MNXR109252

25. Decanoyl-[acyl-carrier protein]:malonyl-[acyl-carrier-protein] C-acyltransferase (decarboxylating) (rxn05348_c0), EC 2.3.1.179, 2.3.1.41
   H+ + Decanoyl-ACP + Malonyl-acyl-carrierprotein- => CO2 + 3-oxododecanoyl-acp + ACP  (cytosol)
   Genes: NZ_DS499514_1_3 or NZ_DS499546_1_41 or NZ_DS499546_1_44
   KEGG R04963; MetaNetX MNXR109254

26. (3R)-3-Hydroxydodecanoyl-[acyl-carrier-protein]:NADP+ oxidoreductase (rxn05340_c0), EC 2.3.1.85, 2.3.1.86
   NADP + D-3-Hydroxydodecanoyl-[acp] <=> H+ + NADPH + 3-oxododecanoyl-acp  (cytosol)
   Genes: NZ_DS499514_1_3 or NZ_DS499546_1_43
   KEGG R04964; MetaNetX MNXR94942

27. (3R)-3-Hydroxypalmitoyl-[acyl-carrier-protein] hydro-lyase (rxn05335_c0), EC 2.3.1.85, 2.3.1.86
   HMA <=> H2O + (2E)-Tetradecenoyl-[acp]  (cytosol)
   Genes: NZ_DS499514_1_3
   KEGG R04568; MetaNetX MNXR94879

28. Tetradecanoyl-[acyl-carrier protein]:malonyl-CoA C-acyltransferase(decarboxylating, oxoacyl- and enoyl-reducing) (rxn05323_c0), EC 1.3.1.9
   H+ + NADH + (2E)-Tetradecenoyl-[acp] => NAD + Myristoyl-ACP  (cytosol)
   Genes: NZ_DS499514_1_3 or NZ_DS499546_1_42
   KEGG R04966; MetaNetX MNXR109255

29. Tetradecanoyl-[acyl-carrier protein]:malonyl-[acyl-carrier-protein] C-acyltransferase (decarboxylating) (rxn05344_c0), EC 2.3.1.179, 2.3.1.41
   H+ + Myristoyl-ACP + Malonyl-acyl-carrierprotein- => CO2 + 3-oxohexadecanoyl-acp + ACP  (cytosol)
   Genes: NZ_DS499514_1_3 or NZ_DS499546_1_41 or NZ_DS499546_1_44
   KEGG R04968; MetaNetX MNXR109257

30. (3R)-3-Hydroxypalmitoyl-[acyl-carrier-protein]:NADP+ oxidoreductase (rxn05336_c0), EC 2.3.1.85, 2.3.1.86
   NADP + R-3-hydroxypalmitoyl-acyl-carrierprotein- <=> H+ + NADPH + 3-oxohexadecanoyl-acp  (cytosol)
   Genes: NZ_DS499514_1_3 or NZ_DS499546_1_43
   KEGG R04543; MetaNetX MNXR94946

31. (3R)-3-Hydroxybutanoyl-[acyl-carrier protein]:NADP+ oxidoreductase (rxn05339_c0), EC 2.3.1.85, 2.3.1.86
   NADP + (R)-3-Hydroxybutanoyl-[acyl-carrier protein] <=> H+ + NADPH + Acetoacetyl-ACP  (cytosol)
   Genes: NZ_DS499514_1_3 or NZ_DS499546_1_43
   KEGG R04533; MetaNetX MNXR94951

32. Acyl-[acyl-carrier-protein]:malonyl-[acyl-carrier-protein] C-acyltransferase (decarboxylating) (rxn05347_c0), EC 2.3.1.179, 2.3.1.41
   H+ + Malonyl-acyl-carrierprotein- + Acetyl-ACP => CO2 + Acetoacetyl-ACP + ACP  (cytosol)
   Genes: NZ_DS499514_1_3 or NZ_DS499546_1_41 or NZ_DS499546_1_44
   KEGG R04355; MetaNetX MNXR100912

33. 4-methyl-3-oxo-hexanoyl-ACP:NADP+ oxidoreductase (rxn05360_c0), EC 1.1.1.100
   H+ + NADPH + 4-methyl-3-oxo-hexanoyl-ACP <=> NADP + 4-methyl-3-hydroxy-hexanoyl-ACP  (cytosol)
   Genes: NZ_DS499546_1_43

34. 6-methyl-3-oxo-octanoyl-ACP:NADP+ oxidoreductase (rxn05364_c0), EC 1.1.1.100
   H+ + NADPH + 6-methyl-3-oxo-octanoyl-ACP <=> NADP + 6-methyl-3-hydroxy-octanoyl-ACP  (cytosol)
   Genes: NZ_DS499546_1_43

35. 8-methyl-3-oxo-decanoyl-ACP:NADP+ oxidoreductase (rxn05368_c0), EC 1.1.1.100
   H+ + NADPH + 8-methyl-3-oxo-decanoyl-ACP <=> NADP + 8-methyl-3-hydroxy-decanoyl-ACP  (cytosol)
   Genes: NZ_DS499546_1_43

36. 10-methyl-3-oxo-dodecanoyl-ACP:NADP+ oxidoreductase (rxn05372_c0), EC 1.1.1.100
   H+ + NADPH + 10-methyl-3-oxo-dodecanoyl-ACP <=> NADP + 10-methyl-3-hydroxy-dodecanoyl-ACP  (cytosol)
   Genes: NZ_DS499546_1_43

37. 12-methyl-3-oxo-tetra-decanoyl-ACP:NADP+ oxidoreductase (rxn05376_c0), EC 1.1.1.100
   H+ + NADPH + 12-methyl-3-oxo-tetra-decanoyl-ACP <=> NADP + 12-methyl-3-hydroxy-tetra-decanoyl-ACP  (cytosol)
   Genes: NZ_DS499546_1_43

38. 14-methyl-3-oxo-hexa-decanoyl-ACP:NADP+ oxidoreductase (rxn05380_c0), EC 1.1.1.100
   H+ + NADPH + 14-methyl-3-oxo-hexa-decanoyl-ACP <=> NADP + 14-methyl-3-hydroxy-hexa-decanoyl-ACP  (cytosol)
   Genes: NZ_DS499546_1_43

39. 5-methyl-3-oxo-hexanoyl-ACP:NADP+ oxidoreductase (rxn05385_c0), EC 1.1.1.100
   H+ + NADPH + 5-methyl-3-oxo-hexanoyl-ACP <=> NADP + 5-methyl-3-hydroxy-hexanoyl-ACP  (cytosol)
   Genes: NZ_DS499546_1_43

40. 7-methyl-3-oxo-octanoyl-ACP:NADP+ oxidoreductase (rxn05389_c0), EC 1.1.1.100
   H+ + NADPH + 7-methyl-3-oxo-octanoyl-ACP <=> NADP + 7-methyl-3-hydroxy-octanoyl-ACP  (cytosol)
   Genes: NZ_DS499546_1_43

41. 9-methyl-3-oxo-decanoyl-ACP:NADP+ oxidoreductase (rxn05393_c0), EC 1.1.1.100
   H+ + NADPH + 9-methyl-3-oxo-decanoyl-ACP <=> NADP + 9-methyl-3-hydroxy-decanoyl-ACP  (cytosol)
   Genes: NZ_DS499546_1_43

42. 11-methyl-3-oxo-dodecanoyl-ACP:NADP+ oxidoreductase (rxn05397_c0), EC 1.1.1.100
   H+ + NADPH + 11-methyl-3-oxo-dodecanoyl-ACP <=> NADP + 11-methyl-3-hydroxy-dodecanoyl-ACP  (cytosol)
   Genes: NZ_DS499546_1_43

43. 13-methyl-3-oxo-tetra-decanoyl-ACP:NADP+ oxidoreductase (rxn05401_c0), EC 1.1.1.100
   H+ + NADPH + 13-methyl-3-oxo-tetra-decanoyl-ACP <=> NADP + 13-methyl-3-hydroxy-tetra-decanoyl-ACP  (cytosol)
   Genes: NZ_DS499546_1_43

44. 15-methyl-3-oxo-hexa-decanoyl-ACP:NADP+ oxidoreductase (rxn05405_c0), EC 1.1.1.100
   H+ + NADPH + 15-methyl-3-oxo-hexa-decanoyl-ACP <=> NADP + 15-methyl-3-hydroxy-hexa-decanoyl-ACP  (cytosol)
   Genes: NZ_DS499546_1_43

45. 4-methyl-3-oxo-pentanoyl-ACP:NADP+ oxidoreductase (rxn05410_c0), EC 1.1.1.100
   H+ + NADPH + 4-methyl-3-oxo-pentanoyl-ACP <=> NADP + 4-methyl-3-hydroxy-pentanoyl-ACP  (cytosol)
   Genes: NZ_DS499546_1_43

46. 6-methyl-3-oxo-heptanoyl-ACP:NADP+ oxidoreductase (rxn05414_c0), EC 1.1.1.100
   H+ + NADPH + 6-methyl-3-oxo-heptanoyl-ACP <=> NADP + 6-methyl-3-hydroxy-heptanoyl-ACP  (cytosol)
   Genes: NZ_DS499546_1_43

47. 8-methyl-3-oxo-nonanoyl-ACP:NADP+ oxidoreductase (rxn05418_c0), EC 1.1.1.100
   H+ + NADPH + 8-methyl-3-oxo-nonanoyl-ACP <=> NADP + 8-methyl-3-hydroxy-nonanoyl-ACP  (cytosol)
   Genes: NZ_DS499546_1_43

48. 10-methyl-3-oxo-undecanoyl-ACP:NADP+ oxidoreductase (rxn05422_c0), EC 1.1.1.100
   H+ + NADPH + 10-methyl-3-oxo-undecanoyl-ACP <=> NADP + 10-methyl-3-hydroxy-undecanoyl-ACP  (cytosol)
   Genes: NZ_DS499546_1_43

49. 12-methyl-3-oxo-tridecanoyl-ACP:NADP+ oxidoreductase (rxn05426_c0), EC 1.1.1.100
   H+ + NADPH + 12-methyl-3-oxo-tridecanoyl-ACP <=> NADP + 12-methyl-3-hydroxy-tridecanoyl-ACP  (cytosol)
   Genes: NZ_DS499546_1_43

50. 14-methyl-3-oxo-pentadecanoyl-ACP:NADP+ oxidoreductase (rxn05430_c0), EC 1.1.1.100
   H+ + NADPH + 14-methyl-3-oxo-pentadecanoyl-ACP <=> NADP + 14-methyl-3-hydroxy-pentadecanoyl-ACP  (cytosol)
   Genes: NZ_DS499546_1_43

51. 3-Hydroxyoctodecanoyl-ACP:NADP+ oxidoreductase (rxn05461_c0), EC 1.1.1.100
   H+ + NADPH + 3-Oxooctodecanoyl-ACP <=> NADP + 3-Hydroxyoctodecanoyl-ACP  (cytosol)
   Genes: NZ_DS499546_1_43

52. acyl-[acyl-carrier-protein]:NAD+ oxidoreductase (rxn05994_c0), EC 1.3.1.9
   H+ + NADH + trans-2,3-Dehydroacyl-[acyl-carrier protein] => NAD + Acyl-[acyl-carrier protein]  (cytosol)
   Genes: NZ_DS499546_1_42
   KEGG R01403; MetaNetX MNXR106970

53. (3R)-3-Hydroxypalmitoyl-[acyl-carrier protein] hydro-lyase (rxn06698_c0), EC 4.2.1.59
   R-3-hydroxypalmitoyl-acyl-carrierprotein- <=> H2O + 2-Hexadecenoyl-[acyl-carrier protein]  (cytosol)

54. rxn07579 (rxn07579_c0), EC 1.3.1.9
   H+ + NADH + (2E)-Octadecenoyl-[acp] => NAD + Stearoyl-[acyl-carrier protein]  (cytosol)
   Genes: NZ_DS499546_1_42
   KEGG R07765; MetaNetX MNXR111353

55. 3-oxoacyl-[acyl-carrier-protein] synthase (n-C12:1) (rxn07997_c0), EC 2.3.1.179, 2.3.1.41
   H+ + Malonyl-acyl-carrierprotein- + cis-dec-3-enoyl-[acyl-carrier protein] => CO2 + ACP + 3-oxo-cis-dodec-5-enoyl-[acyl-carrier protein]  (cytosol)
   Genes: NZ_DS499546_1_44

56. 3-oxoacyl-[acyl-carrier-protein] reductase (n-C12:1) (rxn07987_c0), EC 1.1.1.100
   H+ + NADPH + 3-oxo-cis-dodec-5-enoyl-[acyl-carrier protein] <=> NADP + (R)-3-hydroxy-cis-dodec-5-enoyl-[acyl-carrier protein]  (cytosol)
   Genes: NZ_DS499546_1_43

57. 3-hydroxyacyl-[acyl-carrier-protein] dehydratase (n-C12:1) (rxn07976_c0), EC 4.2.1.59
   (R)-3-hydroxy-cis-dodec-5-enoyl-[acyl-carrier protein] => H2O + trans-3-cis-5-dodecenoyl-[acyl-carrier protein]  (cytosol)

58. enoyl-[acyl-carrier-protein] reductase (NADH) (n-C12:1) (rxn08386_c0), EC 1.3.1.9
   H+ + NADH + trans-3-cis-5-dodecenoyl-[acyl-carrier protein] <=> NAD + cis-dodec-5-enoyl-[acyl-carrier protein]  (cytosol)
   Genes: NZ_DS499546_1_42

59. 3-oxoacyl-[acyl-carrier-protein] synthase (n-C14:1) (rxn07998_c0), EC 2.3.1.179, 2.3.1.41
   H+ + Malonyl-acyl-carrierprotein- + cis-dodec-5-enoyl-[acyl-carrier protein] => CO2 + ACP + 3-oxo-cis-myristol-7-eoyl-[acyl-carrier protein]  (cytosol)
   Genes: NZ_DS499546_1_44

60. 3-oxoacyl-[acyl-carrier-protein] reductase (n-C14:1) (rxn07989_c0), EC 1.1.1.100
   H+ + NADPH + 3-oxo-cis-myristol-7-eoyl-[acyl-carrier protein] <=> NADP + (R)-3-hydroxy-cis-myristol-7-eoyl-[acyl-carrier protein]  (cytosol)
   Genes: NZ_DS499546_1_43

61. 3-hydroxyacyl-[acyl-carrier-protein] dehydratase (n-C14:1) (rxn07977_c0), EC 4.2.1.59
   (R)-3-hydroxy-cis-myristol-7-eoyl-[acyl-carrier protein] => H2O + trans-3-cis-7-myristoleoyl-[acyl-carrier protein]  (cytosol)

62. enoyl-[acyl-carrier-protein] reductase (NADH) (n-C14:1) (rxn08390_c0), EC 1.3.1.9
   H+ + NADH + trans-3-cis-7-myristoleoyl-[acyl-carrier protein] <=> NAD + Tetradecenoyl-ACP  (cytosol)
   Genes: NZ_DS499546_1_42

63. 3-oxoacyl-[acyl-carrier-protein] synthase (n-C16:1) (rxn08000_c0), EC 2.3.1.179, 2.3.1.41
   H+ + Malonyl-acyl-carrierprotein- + Tetradecenoyl-ACP => CO2 + ACP + 3-oxo-cis-palm-9-eoyl-[acyl-carrier protein]  (cytosol)
   Genes: NZ_DS499546_1_44

64. 3-oxoacyl-[acyl-carrier-protein] reductase (n-C16:1) (rxn07991_c0), EC 1.1.1.100
   H+ + NADPH + 3-oxo-cis-palm-9-eoyl-[acyl-carrier protein] <=> NADP + (R)-3-hydroxy-cis-palm-9-eoyl-[acyl-carrier protein]  (cytosol)
   Genes: NZ_DS499546_1_43

65. 3-hydroxyacyl-[acyl-carrier-protein] dehydratase (n-C16:1) (rxn07978_c0), EC 4.2.1.59
   (R)-3-hydroxy-cis-palm-9-eoyl-[acyl-carrier protein] => H2O + trans-3-cis-9-palmitoleoyl-[acyl-carrier protein]  (cytosol)

66. enoyl-[acyl-carrier-protein] reductase (NADH) (n-C16:1) (rxn08394_c0), EC 1.3.1.9
   H+ + NADH + trans-3-cis-9-palmitoleoyl-[acyl-carrier protein] <=> NAD + Hexadecenoyl-ACP  (cytosol)
   Genes: NZ_DS499546_1_42

67. 3-oxoacyl-[acyl-carrier-protein] synthase (n-C18:1) (rxn08002_c0), EC 2.3.1.179, 2.3.1.41
   H+ + Malonyl-acyl-carrierprotein- + Hexadecenoyl-ACP => CO2 + ACP + 3-oxo-cis-vacc-11-enoyl-[acyl-carrier protein]  (cytosol)
   Genes: NZ_DS499546_1_44

68. 3-oxoacyl-[acyl-carrier-protein] reductase (n-C18:1) (rxn07993_c0), EC 1.1.1.100
   H+ + NADPH + 3-oxo-cis-vacc-11-enoyl-[acyl-carrier protein] <=> NADP + (R)-3-hydroxy-cis-vacc-11-enoyl-[acyl-carrier protein]  (cytosol)
   Genes: NZ_DS499546_1_43

69. 3-hydroxyacyl-[acyl-carrier-protein] dehydratase (n-C18:1) (rxn07980_c0), EC 4.2.1.59
   (R)-3-hydroxy-cis-vacc-11-enoyl-[acyl-carrier protein] => H2O + trans-3-cis-11-vacceoyl-[acyl-carrier protein]  (cytosol)

70. enoyl-[acyl-carrier-protein] reductase (NADH) (n-C18:1) (rxn08398_c0), EC 1.3.1.9
   H+ + NADH + trans-3-cis-11-vacceoyl-[acyl-carrier protein] <=> NAD + Octadecenoyl-ACP  (cytosol)
   Genes: NZ_DS499546_1_42

71. b-ketoacyl synthetase (Iso-C14:0) (rxn13667_c0), EC 2.3.1.179, 2.3.1.41
   12 H+ + 8 NADPH + 4 Malonyl-acyl-carrierprotein- + Iso-C6:0 ACP => 4 CO2 + 4 H2O + 8 NADP + 4 ACP + Iso-C14:0 ACP  (cytosol)
   Genes: NZ_DS499546_1_44

72. b-ketoacyl synthetase (Iso-C15:0) (rxn13668_c0), EC 2.3.1.179, 2.3.1.41
   12 H+ + 8 NADPH + 4 Malonyl-acyl-carrierprotein- + Iso-C7:0 ACP => 4 CO2 + 4 H2O + 8 NADP + 4 ACP + iso-C15:0 ACP  (cytosol)
   Genes: NZ_DS499546_1_44

73. b-ketoacyl synthetase (C15:0) (rxn13669_c0), EC 2.3.1.179, 2.3.1.41
   15 H+ + 10 NADPH + 5 Malonyl-acyl-carrierprotein- + Fatty Acid (n-C5:0 ACP) => 5 CO2 + 5 H2O + 10 NADP + 5 ACP + pentadecanoyl-ACP (n-C15:0ACP)  (cytosol)
   Genes: NZ_DS499546_1_44

74. b-ketoacyl synthetase (Iso-C16:0) (rxn13671_c0), EC 2.3.1.179, 2.3.1.41
   15 H+ + 10 NADPH + 5 Malonyl-acyl-carrierprotein- + Iso-C6:0 ACP => 5 CO2 + 5 H2O + 10 NADP + 5 ACP + Iso-C16:0 ACP  (cytosol)
   Genes: NZ_DS499546_1_44

75. b-ketoacyl synthetase (C17:0) (rxn13673_c0), EC 2.3.1.179, 2.3.1.41
   18 H+ + 12 NADPH + 6 Malonyl-acyl-carrierprotein- + Fatty Acid (n-C5:0 ACP) => 6 CO2 + 6 H2O + 12 NADP + 6 ACP + heptadecanoyl-ACP (n-C17:0ACP)  (cytosol)
   Genes: NZ_DS499546_1_44

Genes: NZ_DS499514_1_3, NZ_DS499546_1_42, NZ_DS499546_1_43, NZ_DS499546_1_41, NZ_DS499546_1_44